Cardiolipin Biosynthesis CL(13:0/i-16:0/i-16:0/19:0) (SMP0198149)

Organism: Homo sapiens
Category: Metabolite Pathway / Metabolic

Summary
Cardiolipin (CL) is an important component of the inner mitochondrial membrane where it constitutes about 20% of the total lipid composition. It is essential for the optimal function of numerous enzymes that are involved in mitochondrial energy metabolism (Wikipedia). Cardiolipin biosynthesis occurs mainly in the mitochondria, but there also exists an alternative synthesis route for CDP-diacylglycerol that takes place in the endoplasmic reticulum. This second route may supplement this pathway. All membrane-localized enzymes are coloured dark green in the image. First, dihydroxyacetone phosphate (or glycerone phosphate) from glycolysis is used by the cytosolic enzyme glycerol-3-phosphate dehydrogenase [NAD(+)] to synthesize sn-glycerol 3-phosphate. Second, the mitochondrial outer membrane enzyme glycerol-3-phosphate acyltransferase esterifies an acyl-group to the sn-1 position of sn-glycerol 3-phosphate to form 1-acyl-sn-glycerol 3-phosphate (lysophosphatidic acid or LPA). Third, the enzyme 1-acyl-sn-glycerol-3-phosphate acyltransferase converts LPA into phosphatidic acid (PA or 1,2-diacyl-sn-glycerol 3-phosphate) by esterifying an acyl-group to the sn-2 position of the glycerol backbone. PA is then transferred to the inner mitochondrial membrane to continue cardiolipin synthesis. Fourth, magnesium-dependent phosphatidate cytidylyltransferase catalyzes the conversion of PA into CDP-diacylglycerol. Fifth, CDP-diacylglycerol--glycerol-3-phosphate 3-phosphatidyltransferase synthesizes phosphatidylglycerophosphate (PGP). Sixth, phosphatidylglycerophosphatase and protein-tyrosine phosphatase dephosphorylates PGP to form phosphatidylglycerol (PG). Last, cardiolipin synthase catalyzes the synthesis of cardiolipin by transferring a phosphatidyl group from a second CDP-diacylglycerol to PG. It requires a divalent metal cation cofactor.

References
PMID 16678169, PMID 21173190, PMID 22409430, PMID 18238778, PMID 24549054, PMID 7772607, PMID 14702039, PMID 17974005